A KEGG organism pathway
Organism: Xylella fastidiosa MUL0034 (Prokaryotes > Bacteria > other Gammaproteobacteria > Xylella)
Projected from a reference pathway through KEGG orthologs, so not all of it need apply to this organism.

Reaction sequence 1 (genes listed for only part of it):
Step 1: Acetyl-CoA + Oxaloacetate <=> Citrate. Citrate + CoA <=> Acetyl-CoA + H2O + Oxaloacetate (R00351, EC 2.3.3.1). Catalysed by citrate synthase: gltA (P303_03695).
Step 2: Citrate <=> cis-Aconitate. Citrate <=> cis-Aconitate + H2O (R01325, EC 4.2.1.3). Catalysed by aconitate hydratase: P303_10645; aconitate hydratase 2 / 2-methylisocitrate dehydratase: P303_10630.
Step 3: cis-Aconitate <=> Isocitrate. Isocitrate <=> cis-Aconitate + H2O (R01900, EC 4.2.1.3). Catalysed by aconitate hydratase: P303_10645; aconitate hydratase 2 / 2-methylisocitrate dehydratase: P303_10630.
Step 4: Isocitrate => Glyoxylate. Reaction R00479. No gene is listed for this step.
Step 5: Acetyl-CoA + Glyoxylate => (S)-Malate. Reaction R00472 or R00473 then R10612. No gene is listed for this step.
Step 6: (S)-Malate <=> Oxaloacetate. (S)-Malate + NAD+ <=> Oxaloacetate + NADH + H+ (R00342, EC 1.1.1.37). Catalysed by malate dehydrogenase: P303_01950.

Further reactions:
Acetoacetyl-CoA => (R)-3-Hydroxybutanoyl-CoA. (R)-3-Hydroxybutanoyl-CoA + NADP+ <=> Acetoacetyl-CoA + NADPH + H+ (R01977, EC 1.1.1.36). Catalysed by acetoacetyl-CoA reductase: P303_10495.
Glycine => L-Serine. 5,10-Methylenetetrahydrofolate + Glycine + H2O <=> Tetrahydrofolate + L-Serine (R00945, EC 2.1.2.1). Catalysed by glycine hydroxymethyltransferase: glyA (P303_10090).
Glycine => Ammonia. Glycine + Tetrahydrofolate + NAD+ <=> 5,10-Methylenetetrahydrofolate + Ammonia + CO2 + NADH + H+ (R01221, EC 1.4.1.27). Catalysed by glycine cleavage system P protein (glycine dehydrogenase): P303_02700; dihydrolipoyl dehydrogenase: P303_00805, P303_03750; glycine cleavage system T protein (aminomethyltransferase): gcvT (P303_11150); glycine cleavage system H protein: P303_11160.
L-Glutamate => L-Glutamine. ATP + L-Glutamate + Ammonia <=> ADP + Orthophosphate + L-Glutamine (R00253, EC 6.3.1.2). Catalysed by glutamine synthetase: glnA (P303_05055).
Acetate => Acetyl-CoA. ATP + Acetate + CoA <=> AMP + Diphosphate + Acetyl-CoA (R00235, EC 6.2.1.1). Catalysed by acetyl-CoA synthetase: P303_06170.
4-Hydroxy-2-oxoglutarate <=> Pyruvate + Glyoxylate (R00470, EC 4.1.3.42). Catalysed by 2-dehydro-3-deoxyphosphogluconate aldolase / (4S)-4-hydroxy-2-oxoglutarate aldolase: P303_01170.
N-Formylderivatives => Formate. 10-Formyltetrahydrofolate + H2O <=> Formate + Tetrahydrofolate (R00944, EC 3.5.1.10). Catalysed by formyltetrahydrofolate deformylase: purU (P303_09095).

Compounds on the reference map, across all species:
Oxygen; CO2; Ammonia; Pyruvate; Acetyl-CoA; L-Glutamate; 2-Oxoglutarate; Hydrogen peroxide; Acetate; Oxaloacetate; Glycine; Succinate; Glyoxylate; Formate; L-Glutamine; L-Serine; Succinyl-CoA; Propanoyl-CoA; Glycerone phosphate; Butanoyl-CoA; (S)-Malate; Citrate; Glycolate; Hydroxypyruvate; 3-Phospho-D-glycerate; Oxalate; D-Glycerate; Glycolaldehyde; Isocitrate; Oxalyl-CoA; Acetoacetyl-CoA; cis-Aconitate; meso-Tartaric acid; 2-Phospho-D-glycerate; (S)-Methylmalonyl-CoA; Formyl-CoA; Crotonoyl-CoA; Pentanoyl-CoA; (R,R)-Tartaric acid; Dihydroxyfumarate; 2-Phosphoglycolate; 4-Hydroxy-2-oxoglutarate; 2-Hydroxy-3-oxopropanoate; D-Ribulose 1,5-bisphosphate; (R)-Methylmalonyl-CoA; Ethylene glycol; Mesaconate; 3-Ethylmalate; 3-Oxalomalate; 3-Propylmalate; Formyl phosphate; 2-Hydroxy-3-oxoadipate; 2-Hydroxy-3-oxosuccinate; trans-2,3-Epoxysuccinate; (R)-3-Hydroxybutanoyl-CoA; L-threo-3-Methylaspartate; L-Malyl-CoA; L-erythro-3-Methylmalyl-CoA; 2-Methylfumaryl-CoA; N-Formylderivatives; (2S)-Ethylmalonyl-CoA; (2S)-Methylsuccinyl-CoA; (2R)-Ethylmalonyl-CoA; D-Ribulose 1-phosphate

The pathway described above: Glyoxylate and dicarboxylate metabolism - Xylella fastidiosa MUL0034
KEGG pathway xfl00630
Class: Metabolism > Carbohydrate metabolism

Modules complete in this genome:
Glycine cleavage system (M00621)

Related pathways:
Glycolysis / Gluconeogenesis; Citrate cycle (TCA cycle); Pentose phosphate pathway; Ascorbate and aldarate metabolism; Purine metabolism; Alanine, aspartate and glutamate metabolism; Glycine, serine and threonine metabolism; Pyruvate metabolism; Carbon fixation by Calvin cycle; Vitamin B6 metabolism; Nitrogen metabolism
